Alanine and aspartate metabolism in Saccharomyces cerevisiae S288C
Subsystem of iFF708 (Sophlechim/Modelagem-in-silico-de-plataformas-microbianas-em-escala-gen-mica), a genome-scale metabolic model of Saccharomyces cerevisiae S288C. It holds 10 reactions and 10 genes.

1. Homocysteine S-methyltransferase 1 (MHT1), EC 2.1.1.10
   homocysteine_C4H9NO2S + S-adenosyl-L-methionine_C15H22N6O5S => S-adenosyl-L-homocysteine_C14H20N6O5S + L-methionine_C5H11NO2S  (cytosol)
   Genes: MHT1

2. Aspartate aminotransferase, mitochondrial (AAT1_1), EC 2.6.1.1
   glutamate_C5H9NO4 + oxaloacetate_C4H4O5 <=> 2-oxoglutarate_C5H6O5 + L-aspartate_C4H7NO4  (mitochondrion)
   Genes: AAT1

3. Probable alanine aminotransferase, mitochondrial (ALT1), EC 2.6.1.2
   glutamate_C5H9NO4 + pyruvate_C3H4O3 <=> 2-oxoglutarate_C5H6O5 + L-alanine_C3H7NO2  (mitochondrion)
   Genes: ALT1

4. Homocysteine S-methyltransferase 2 (SAM4), EC 2.1.1.10
   homocysteine_C4H9NO2S + S-adenosyl-L-methionine_C15H22N6O5S => S-adenosyl-L-homocysteine_C14H20N6O5S + L-methionine_C5H11NO2S  (cytosol)
   Genes: SAM4

5. Carnitine O-acetyltransferase, mitochondrial (CAT2), EC 2.3.1.7
   acetyl-CoA_C23H38N7O17P3S + carnitinium_C7H15NO3 => coenzyme A_C21H36N7O16P3S + O-acetylcarnitine_C9H17NO4  (cytosol)
   Genes: CAT2

6. Putative mitochondrial carnitine O-acetyltransferase (YAT1), EC 2.3.1.7
   O-acetylcarnitine_C9H17NO4 + coenzyme A_C21H36N7O16P3S => carnitinium_C7H15NO3 + acetyl-CoA_C23H38N7O17P3S  (mitochondrion)
   Genes: YAT1

7. Asparagine synthetase [glutamine-hydrolyzing] 1 (ASN1), EC 6.3.5.4
   L-aspartate_C4H7NO4 + ATP_C10H16N5O13P3 + L-glutamine_C5H10N2O3 => diphosphate_H4O7P2 + L-asparagine_C4H8N2O3 + L-glutamate_C5H9NO4 + AMP_C10H14N5O7P  (cytosol)
   Genes: ASN1

8. Aspartate aminotransferase, cytoplasmic (AAT2_1), EC 2.6.1.1
   L-glutamate_C5H9NO4 + oxaloacetate_C4H4O5 <=> L-aspartate_C4H7NO4 + 2-oxoglutarate_C5H6O5  (cytosol)
   Genes: AAT2

9. Asparagine synthetase [glutamine-hydrolyzing] 2 (ASN2), EC 6.3.5.4
   L-aspartate_C4H7NO4 + ATP_C10H16N5O13P3 + L-glutamine_C5H10N2O3 => diphosphate_H4O7P2 + L-asparagine_C4H8N2O3 + L-glutamate_C5H9NO4 + AMP_C10H14N5O7P  (cytosol)
   Genes: ASN2

10. Probable alanine aminotransferase (ALT2), EC 2.6.1.2
   L-glutamate_C5H9NO4 + pyruvate_C3H4O3 <=> L-alanine_C3H7NO2 + 2-oxoglutarate_C5H6O5  (cytosol)
   Genes: ALT2

Genes: ASN1, ASN2, AAT2, MHT1, AAT1, SAM4, CAT2, YAT1, ALT2, ALT1